bxh1_transposed_filled_constrained (YahyaFarooqi/AntiGEM): Transport
Organism: Bacillus subtilis subsp. subtilis str. 168
9 reactions and 14 genes.
The model file names no subsystems; reactions are grouped by the subsystem or pathway that their identifiers have in BiGG, VMH, KEGG or MetaCyc, so a group may be only a fragment of its pathway.

1. 3  AMP transport inout via proton symport (3AMPt6)
   3 AMP [extracellular space] + H+ [extracellular space] <=> 3 AMP [cytosol] + H+ [cytosol]

2. L arginine phosphate transport inout via proton symport (ARGPt6)
   L Arginine phosphate [extracellular space] + H+ [extracellular space] <=> L Arginine phosphate [cytosol] + H+ [cytosol]

3. Calcium transport inout via proton antiporter (CAt4)
   Calcium [cytosol] + H+ [extracellular space] <=> Calcium [extracellular space] + H+ [cytosol]
   Genes: chaA [BSU07920]

4. Ferric iron uptake, plasma membrane (FE3t)
   Iron (Fe3+) [extracellular space] => Iron (Fe3+) [cytosol]
   Genes: efeU [BSU38280] and efeM [BSU38270] and efeB [BSU38260]

5. L glutamate transport via proton symport  reversible (GLUt2r)
   L-Glutamate [extracellular space] + H+ [extracellular space] => L-Glutamate [cytosol] + H+ [cytosol]
   Genes: gltT [BSU10220] or gltP [BSU02340]

6. Potassium transport via uniport (facilitated diffusion) (Kt1)
   Potassium [extracellular space] <=> Potassium [cytosol]
   Genes: kbfO [BSU31322]

7. Sulfate transport in via proton symport (SO4t2)
   H+ [extracellular space] + Sulfate [extracellular space] => H+ [cytosol] + Sulfate [cytosol]
   Genes: ybaR [BSU01580] or cysP [BSU15580] or yvdB [BSU34660]

8. L tryptophan reversible transport via proton symport (TRPt2r)
   H+ [extracellular space] + L-Tryptophan [extracellular space] => H+ [cytosol] + L-Tryptophan [cytosol]
   Genes: trpP [BSU10010]

9. D-glucose transport via PEP:Pyr PTS (GLCpts)
   D-Glucose [extracellular space] + Phosphoenolpyruvate [cytosol] => D-Glucose 6-phosphate [cytosol] + Pyruvate [cytosol]
   Genes: ptsG [BSU13890] and ptsH [BSU13900] and ptsI [BSU13910]